One subsystem of Path2Models BMID000000142131, a genome-scale metabolic model of Spirochaeta thermophila (strain ATCC 700085 / DSM 6578 / Z-1203): 1 reaction and 1 gene.
The model assigns no subsystems; reactions are grouped by the KEGG pathway of their KEGG reaction, so a group may be only a fragment of its pathway. Arrows are two-way because the pipeline did not curate directions.

- lycopene <-> 7,7',9,9'-tetra-cis-lycopene in the intracellular. 7,9,7',9'-tetracis-lycopene cis-trans-isomerase (EC 5.2.1.13), encoded by Spith_1589.

Subsystem: Carotenoid biosynthesis